One subsystem of EMBL GEMs Clostridium symbiosum WAL 14163, a genome-scale metabolic model of Clostridium symbiosum WAL 14163: 8 reactions and 18 genes.
The model file names no subsystems; reactions are grouped by the subsystem or pathway that their identifiers have in BiGG, VMH, KEGG or MetaCyc, so a group may be only a fragment of its pathway.

1. Glycine C-acetyltransferase, EC 2.3.1.37
   Acetyl-CoA + Glycine <=> L-2-Amino-3-oxobutanoate + Coenzyme A  (cytosol)

2. Glycerate kinase, EC 2.7.1.31
   ATP + (R)-Glycerate => D-Glycerate 2-phosphate + ADP + H+  (cytosol)
   Genes: WP_003503912.1

3. Phosphoglycerate dehydrogenase, EC 1.1.1.95
   3-Phospho-D-glycerate + Nicotinamide adenine dinucleotide => 3-Phosphohydroxypyruvate + H+ + Nicotinamide adenine dinucleotide - reduced  (cytosol)
   Genes: QMP28_RS19790 [WP_003497228_1] or WP_003497347.1 or WP_003497538.1 or WP_003497622.1 or QMP28_RS19115 [WP_003501451_1] or WP_003502751.1 or QMP28_RS02860 [WP_003502778_1] or QMP28_RS01005 [WP_003504829_1]

4. Phosphoserine transaminase, EC 2.6.1.52
   3-Phosphohydroxypyruvate + L-Glutamate => 2-Oxoglutarate + O-Phospho-L-serine  (cytosol)
   Genes: WP_003501450.1

5. Phosphoserine phosphatase (L-serine), EC 3.1.3.3
   H2O + O-Phospho-L-serine => Phosphate + L-Serine  (cytosol)
   Genes: QMP28_RS11960 [WP_003510615_1]

6. L-serine deaminase, EC 4.3.1.19
   L-Serine => Ammonium + Pyruvate  (cytosol)
   Genes: WP_003505169.1 or WP_044902416.1 or (sdaAA [WP_003504002_1] and sdaAB [WP_003504004_1])

7. D-serine deaminase, EC 4.3.1.18
   D-Serine => Ammonium + Pyruvate  (cytosol)
   Genes: WP_003505080.1

8. L-threonine dehydrogenase, EC 1.1.1.103
   Nicotinamide adenine dinucleotide + L-Threonine => L-2-Amino-3-oxobutanoate + H+ + Nicotinamide adenine dinucleotide - reduced  (cytosol)
   Genes: WP_003502015.1 or QMP28_RS23135 [WP_003503901_1]

Subsystem: Glycine and Serine Metabolism